One subsystem of KBase model GCF_001278075.1, a genome-scale metabolic model of Streptomyces pristinaespiralis: 6 reactions and 5 genes.
The model file names no subsystems; reactions are grouped by the subsystem or pathway that their identifiers have in BiGG, VMH, KEGG or MetaCyc, so a group may be only a fragment of its pathway.

- ATP + Toxopyrimidine ⇌ ADP + H+ + 4-Amino-5-phosphomethyl-2-methylpyrimidine in the cytosol. ATP:4-amino-5-hydroxymethyl-2-methylpyrimidine 5-phosphotransferase (EC 2.7.1.49), encoded by SPRI_RS11230.
- ATP + H+ + 4-Amino-5-phosphomethyl-2-methylpyrimidine ⇌ ADP + 4-Amino-2-methyl-5-diphosphomethylpyrimidine in the cytosol. ATP:4-amino-2-methyl-5-phosphomethylpyrimidine phosphotransferase (EC 2.7.4.7), encoded by SPRI_RS11230.
- 4-Methyl-5--2-phosphoethyl-thiazole + 4-Amino-2-methyl-5-diphosphomethylpyrimidine ⇌ PPi + Thiamine phosphate in the cytosol. 2-methyl-4-amino-5-hydroxymethylpyrimidine-diphosphate:4-methyl-5-(2-phosphoethyl)-thiazole 2-methyl-4-aminopyridine-5-methenyltransferase (EC 2.5.1.3), encoded by SPRI_RS26805.
- ATP + H+ + Thiamine phosphate ⇌ ADP + TPP in the cytosol. ATP:thiamin-phosphate phosphotransferase (EC 2.7.4.16), encoded by SPRI_RS11235.
- Glycine → 3 H+ + Iminoglycine in the cytosol. glycine oxidase (EC 1.4.3.19), encoded by SPRI_RS26785.
- Pyruvate + H+ + Glyceraldehyde3-phosphate → CO2 + 1-deoxy-D-xylulose5-phosphate in the cytosol. 1-Deoxy-D-xylulose-5-phosphate pyruvate-lyase (carboxylating) (EC 2.2.1.7), encoded by SPRI_RS08820.

Subsystem: Thiamine metabolism